One subsystem of Bproducta.tcds.top4.gramPosN.cim8.manual (NoraBeier/cAAMsGEMs_of_SIHUMIx), a genome-scale metabolic model of an organism or community that the file does not name: 7 reactions and 1 gene.
The model file names no subsystems; reactions are grouped by the subsystem or pathway that their identifiers have in BiGG, VMH, KEGG or MetaCyc, so a group may be only a fragment of its pathway.

1. Hydrolysis of galactomannan
   Galactomannan(n=4 repeat units mannose, alpha-1,4 man) + 3 H2O -> D-Galactose + 3 D-Mannose  (cytosol)
   Genes: lcl_CP039126_1_prot_QMW80334_1_4672

2. Hydrolysis of galactomannan
   Galactomannan(n=6 repeat units mannose, alpha-1,4 man) + 5 H2O -> 2 D-Galactose + 4 D-Mannose  (cytosol)
   Genes: lcl_CP039126_1_prot_QMW80334_1_4672

3. Hydrolysis of glucomannan
   Glucomannan (n=4 repeat units, glc beta-1,4 man) + 3 H2O -> D-Glucose + 3 D-Mannose  (cytosol)
   Genes: lcl_CP039126_1_prot_QMW80334_1_4672

4. Hydrolysis of glucomannan
   Glucomannan (n=6 repeat units, glc beta-1,4 man) + 5 H2O -> 2 D-Glucose + 4 D-Mannose  (cytosol)
   Genes: lcl_CP039126_1_prot_QMW80334_1_4672

5. Mannase
   H2O + Mannotetraose -> D-Mannose + Mannotriose (beta-1,4)  (cytosol)
   Genes: lcl_CP039126_1_prot_QMW80334_1_4672

6. Mannase
   H2O + Mannotriose (beta-1,4) -> D-Mannose + Mannobiose (beta-1,4)  (cytosol)
   Genes: lcl_CP039126_1_prot_QMW80334_1_4672

7. Mannase
   H2O + Mannobiose (beta-1,4) -> 2 D-Mannose  (cytosol)
   Genes: lcl_CP039126_1_prot_QMW80334_1_4672

Subsystem: Mannan Metabolism